filtered-Reactions.tbl (DriesClose/Validation-PaRMMoSaHN): xanthine and xanthosine salvage
Organism: an organism or community that the file does not name
13 reactions and 4 genes.

1. Adenosine:phosphate alpha-D-ribosyltransferase, EC 2.4.2.1
   Phosphate + Adenosine <-> Adenine + Ribose 1-phosphate  (cytosol)
   Genes: BPNJPA_00385

2. Deoxyadenosine:orthophosphate ribosyltransferase, EC 2.4.2.1
   Phosphate + Deoxyadenosine <-> Adenine + deoxyribose-1-phosphate  (cytosol)
   Genes: BPNJPA_00385

3. Deoxyguanosine:orthophosphate ribosyltransferase, EC 2.4.2.2, 2.4.2.4
   Phosphate + Deoxyguanosine <-> Guanine + deoxyribose-1-phosphate  (cytosol)
   Genes: BPNJPA_00385 or BPNJPA_00405

4. GMP:diphosphate 5-phospho-alpha-D-ribosyltransferase, EC 2.4.2.22
   PRPP + Guanine -> H+ + PPi + GMP  (cytosol)
   Genes: BPNJPA_02935 or BPNJPA_14495

5. guanosine:phosphate alpha-D-ribosyltransferase, EC 2.4.2.1
   Phosphate + Guanosine <-> Ribose 1-phosphate + Guanine  (cytosol)
   Genes: BPNJPA_00385

6. inosine:phosphate alpha-D-ribosyltransferase, EC 2.4.2.1
   Phosphate + Inosine <-> Ribose 1-phosphate + HYXN  (cytosol)
   Genes: BPNJPA_00385

7. Deoxyinosine:orthophosphate ribosyltransferase, EC 2.4.2.2, 2.4.2.4
   Phosphate + Deoxyinosine <-> HYXN + deoxyribose-1-phosphate  (cytosol)
   Genes: BPNJPA_00385 or BPNJPA_00405

8. deoxyuridine:orthophosphate 2-deoxy-D-ribosyltransferase, EC 2.4.2.2, 2.4.2.4
   Phosphate + Deoxyuridine <-> Uracil + deoxyribose-1-phosphate  (cytosol)
   Genes: BPNJPA_00385 or BPNJPA_00405

9. purine-nucleoside:phosphate ribosyltransferase, EC 2.4.2.1
   Phosphate + Nebularine <-> Ribose 1-phosphate + Purine  (cytosol)
   Genes: BPNJPA_00385

10. N-Ribosylnicotinamide:orthophosphate ribosyltransferase, EC 2.4.2.1
   Phosphate + N-Ribosylnicotinamide -> H+ + Ribose 1-phosphate + Nicotinamide  (cytosol)
   Genes: BPNJPA_00385

11. Nicotinate D-ribonucleoside:orthophosphate ribosyltransferase, EC 2.4.2.1
   Phosphate + Nicotinate D-ribonucleoside -> H+ + Ribose 1-phosphate + Niacin  (cytosol)
   Genes: BPNJPA_00385

12. Xanthosine:orthophosphate ribosyltransferase, EC 2.4.2.1
   Phosphate + Xanthosine -> Ribose 1-phosphate + XAN  (cytosol)
   Genes: BPNJPA_00385

13. XMP:pyrophosphate phosphoribosyltransferase, EC 2.4.2.22
   PRPP + XAN -> H+ + PPi + XMP  (cytosol)
   Genes: BPNJPA_02935 or BPNJPA_14495

Genes: BPNJPA_02935, BPNJPA_14495, BPNJPA_00385, BPNJPA_00405